# Arginine and proline metabolism - Clostridium sp. BNL1100
KEGG pathway clb00330
Organism: Clostridium sp. BNL1100 (Prokaryotes > Bacteria > Clostridia > Clostridium)
Projected from a reference pathway through KEGG orthologs, so not all of it need apply to this organism.
Class: Metabolism > Amino acid metabolism

## Proline biosynthesis, glutamate => proline (module M00015, complete in this genome)
Step 1: L-Glutamate => L-Glutamyl 5-phosphate. ATP + L-Glutamate <=> ADP + L-Glutamyl 5-phosphate (R00239, EC 2.7.2.11). Catalysed by glutamate 5-kinase: Clo1100_3623.
Step 2: L-Glutamyl 5-phosphate => L-Glutamate 5-semialdehyde. L-Glutamate 5-semialdehyde + Orthophosphate + NADP+ <=> L-Glutamyl 5-phosphate + NADPH + H+ (R03313, EC 1.2.1.41). Catalysed by glutamate-5-semialdehyde dehydrogenase: Clo1100_0613.
Step 3: L-Glutamate 5-semialdehyde <=> (S)-1-Pyrroline-5-carboxylate. L-Glutamate 5-semialdehyde <=> (S)-1-Pyrroline-5-carboxylate + H2O (R03314). Non-enzymatic.
Step 4: (S)-1-Pyrroline-5-carboxylate <=> L-Proline. L-Proline + NADP+ <=> (S)-1-Pyrroline-5-carboxylate + NADPH + H+ (R01251, EC 1.5.1.2). Catalysed by pyrroline-5-carboxylate reductase: Clo1100_2076.

## Polyamine biosynthesis, arginine => agmatine => putrescine => spermidine (module M00133, partly present)
Step 1: L-Arginine => Agmatine. L-Arginine <=> Agmatine + CO2 (R00566, EC 4.1.1.19). Catalysed by arginine decarboxylase: Clo1100_2957.
Step 2: Agmatine => Putrescine. Agmatine + H2O <=> Putrescine + Urea (R01157, EC 3.5.3.11). Catalysed by agmatinase: Clo1100_0805.
Step 3: New starting compound: S-Adenosyl-L-methionine => S-Adenosylmethioninamine. Reaction R00178. No gene is listed for this step.
Step 4: S-Adenosylmethioninamine + Putrescine => Spermidine. Reaction R01920. No gene is listed for this step.

## Further reactions
N-Acetylputrescine => N4-Acetylaminobutanal. N-Acetylputrescine + H2O + Oxygen <=> N4-Acetylaminobutanal + Ammonia + Hydrogen peroxide (R04025, EC 1.4.3.4). Catalysed by monoamine oxidase: Clo1100_2102.
(S)-1-Pyrroline-5-carboxylate <=> L-Proline. L-Proline + NAD+ <=> (S)-1-Pyrroline-5-carboxylate + NADH + H+ (R01248, EC 1.5.1.2). Catalysed by pyrroline-5-carboxylate reductase: Clo1100_2076.
4-Guanidinobutanal => 4-Guanidinobutanoate. 4-Guanidinobutanal + NAD+ + H2O <=> 4-Guanidinobutanoate + NADH + H+ (R03177, EC 1.2.1.54). Catalysed by 4-guanidinobutyraldehyde dehydrogenase / NAD-dependent aldehyde dehydrogenase: Clo1100_0596.
4-Aminobutyraldehyde => 4-Aminobutanoate. 4-Aminobutyraldehyde + NAD+ + H2O <=> 4-Aminobutanoate + NADH + H+ (R02549, EC 1.2.1.-). Catalysed by 4-guanidinobutyraldehyde dehydrogenase / NAD-dependent aldehyde dehydrogenase: Clo1100_0596.
Putrescine => 4-Aminobutyraldehyde. Putrescine + Pyruvate <=> 4-Aminobutyraldehyde + L-Alanine (R08714, EC 2.6.1.113). Catalysed by putrescine---pyruvate transaminase: Clo1100_0591.
Agmatine => N1-[(S)-3-amino-3-carboxypropyl]agmatine. N1-[(S)-3-amino-3-carboxypropyl]agmatine + NADP+ + H2O <=> Agmatine + L-Aspartate 4-semialdehyde + NADPH + H+ (R13291, EC 1.5.1.55). Catalysed by carboxyaminopropylagmatine dehydrogenase: Clo1100_2949.
N1-[(S)-3-amino-3-carboxypropyl]agmatine => N1-(3-Aminopropyl)agmatine. N1-[(S)-3-amino-3-carboxypropyl]agmatine <=> N1-(3-Aminopropyl)agmatine + CO2 (R13284, EC 4.1.1.127). Catalysed by carboxyaminopropylagmatine decarboxylase: Clo1100_2948.
L-1-Pyrroline-3-hydroxy-5-carboxylate => Hydroxyproline. Hydroxyproline + NAD+ <=> L-1-Pyrroline-3-hydroxy-5-carboxylate + NADH + H+ (R03291, EC 1.5.1.2). Catalysed by pyrroline-5-carboxylate reductase: Clo1100_2076.
L-1-Pyrroline-3-hydroxy-5-carboxylate => Hydroxyproline. Hydroxyproline + NADP+ <=> L-1-Pyrroline-3-hydroxy-5-carboxylate + NADPH + H+ (R03293, EC 1.5.1.2). Catalysed by pyrroline-5-carboxylate reductase: Clo1100_2076.
L-erythro-4-Hydroxyglutamate => (4R)-4-Hydroxy-2-oxoglutarate. L-erythro-4-Hydroxyglutamate + 2-Oxoglutarate <=> (4R)-4-Hydroxy-2-oxoglutarate + L-Glutamate (R05052, EC 2.6.1.1). Catalysed by aspartate aminotransferase: Clo1100_2310.

## Modules complete in this genome
Proline biosynthesis, glutamate => proline (M00015)
